A KEGG organism pathway
Organism: Paenibacillus sp. FSL H7-0357 (Prokaryotes > Bacteria > Bacilli > Paenibacillus)
Projected from a reference pathway through KEGG orthologs, so not all of it need apply to this organism.

## Reaction sequence 1 (genes listed for only part of it)
(1) D-Glucose 1-phosphate => UDP-glucose. UTP + D-Glucose 1-phosphate <=> Diphosphate + UDP-glucose (R00289, EC 2.7.7.9). Catalysed by UTP--glucose-1-phosphate uridylyltransferase: H70357_02910, H70357_05325, H70357_05420, H70357_32370.
(2) UDP-glucose => Amylose. Reaction R00292. No gene is listed for this step.
(3) From the substrate of step 1: D-Glucose 1-phosphate => ADP-glucose. ATP + D-Glucose 1-phosphate <=> Diphosphate + ADP-glucose (R00948, EC 2.7.7.27). Catalysed by glucose-1-phosphate adenylyltransferase: glgC (H70357_02930), H70357_02935, glgC (H70357_19995).
(4) ADP-glucose => Amylose. ADP-glucose + Amylose <=> ADP + Amylose (R02421, EC 2.4.1.21). Catalysed by starch synthase: H70357_19985.
(5) Amylose <=> Starch (R02110, EC 2.4.1.18). Catalysed by 1,4-alpha-glucan branching enzyme: H70357_19990.

## Reaction sequence 2
(1) Starch => D-Glucose 1-phosphate. Starch + Orthophosphate <=> Amylose + D-Glucose 1-phosphate (R02111, EC 2.4.1.1). Catalysed by glycogen phosphorylase: H70357_02940, H70357_04350; pullulanase: H70357_01720, H70357_09655.
(2) D-Glucose 1-phosphate <=> D-Glucose 6-phosphate (R08639, EC 5.4.2.2). Catalysed by phosphoglucomutase: H70357_05470, H70357_32805.

## Further reactions
- D-Glucose => D-Glucose 6-phosphate. ATP + D-Glucose <=> ADP + D-Glucose 6-phosphate (R00299, EC 2.7.1.2). Catalysed by glucokinase: H70357_00865, H70357_16565.
- beta-D-Glucose 1-phosphate <=> D-Glucose 6-phosphate (R11310, EC 5.4.2.6). Catalysed by beta-phosphoglucomutase: H70357_08050, H70357_10220, H70357_25260.
- D-Glucose 6-phosphate <=> D-Fructose 6-phosphate (R00771, EC 5.3.1.9). Catalysed by glucose-6-phosphate isomerase: H70357_06800.
- alpha,alpha'-Trehalose 6-phosphate => D-Glucose + D-Glucose 6-phosphate. H2O + alpha,alpha'-Trehalose 6-phosphate <=> D-Glucose + D-Glucose 6-phosphate (R00837, EC 3.2.1.93). Catalysed by trehalose-6-phosphate hydrolase: H70357_13720.
- alpha,alpha-Trehalose => alpha,alpha'-Trehalose 6-phosphate. alpha,alpha-Trehalose + Protein N(pi)-phospho-L-histidine <=> alpha,alpha'-Trehalose 6-phosphate + Protein histidine (R02780, EC 2.7.1.201). Catalysed by sugar PTS system EIIA component: H70357_16485, H70357_29715; trehalose PTS system EIIBC or EIIBCA component: H70357_13725.
- alpha-Maltose 1-phosphate => Amylose. alpha-Maltose 1-phosphate + Amylose(n) <=> Orthophosphate + Amylose(n+2) (R09994, EC 2.4.99.16). Catalysed by starch synthase (maltosyl-transferring): H70357_12215.
- Cellobiose => D-Glucose. Cellobiose + H2O <=> 2 D-Glucose (R00306, EC 3.2.1.21). Catalysed by beta-glucosidase: H70357_01135, H70357_08645, H70357_08785, H70357_15780, H70357_23835, H70357_27955, H70357_30725; beta-glucosidase: H70357_08165, H70357_08230.
- Cellobiose => D-Glucose 1-phosphate + D-Glucose. Cellobiose + Orthophosphate <=> D-Glucose 1-phosphate + D-Glucose (R00952, EC 2.4.1.20). Catalysed by cellobiose phosphorylase: H70357_09295, H70357_14600, H70357_27245.
- Cellobiose => 6-Phospho-beta-D-glucosyl-(1,4)-D-glucose. Protein N(pi)-phospho-L-histidine + Cellobiose <=> Protein histidine + 6-Phospho-beta-D-glucosyl-(1,4)-D-glucose (R11172, EC 2.7.1.205). Catalysed by cellobiose PTS system EIIA component: H70357_11380; cellobiose PTS system EIIB component: H70357_11385; cellobiose PTS system EIIC component: H70357_11390.
- 6-Phospho-beta-D-glucosyl-(1,4)-D-glucose => D-Glucose 6-phosphate + D-Glucose. 6-Phospho-beta-D-glucosyl-(1,4)-D-glucose + H2O <=> D-Glucose + D-Glucose 6-phosphate (R00839, EC 3.2.1.86). Catalysed by 6-phospho-beta-glucosidase: H70357_01230, H70357_21815; 6-phospho-beta-glucosidase: H70357_10415, H70357_11395, H70357_18745.
- Cellulose => Cellodextrin. Cellulose + H2O <=> Cellulose + Cellodextrin (R11307, EC 3.2.1.4). Catalysed by endoglucanase: H70357_27375.
- Cellodextrin => Cellobiose + D-Glucose. Cellodextrin + (n-2) H2O <=> (n-2) D-Glucose + Cellobiose (R02887, EC 3.2.1.21). Catalysed by beta-glucosidase: H70357_01135, H70357_08645, H70357_08785, H70357_15780, H70357_23835, H70357_27955, H70357_30725; beta-glucosidase: H70357_08165, H70357_08230.
- Cellodextrin <=> Cellobiose (R11308, EC 3.2.1.4). Catalysed by endoglucanase: H70357_27375.
- Starch <=> Dextrin + Maltose (R02112, EC 3.2.1.1, 3.2.1.133). Catalysed by alpha-amylase: H70357_33470; cyclomaltodextrinase / maltogenic alpha-amylase / neopullulanase: H70357_10235, H70357_17290, H70357_19980, H70357_29280.
- Maltose => D-Glucose. Maltose + H2O <=> 2 D-Glucose (R00028, EC 3.2.1.20). Catalysed by alpha-glucosidase: H70357_02560.
- Maltose => D-Glucose + beta-D-Glucose 1-phosphate. Maltose + Orthophosphate <=> D-Glucose + beta-D-Glucose 1-phosphate (R01555, EC 2.4.1.8). Catalysed by maltose phosphorylase: H70357_10215, H70357_25270.
- Maltose => Maltose 6'-phosphate. Protein N(pi)-phospho-L-histidine + Maltose <=> Protein histidine + Maltose 6'-phosphate (R04111, EC 2.7.1.208). Catalysed by sugar PTS system EIIA component: H70357_16485, H70357_29715.
- Dextrin => D-Glucose. Dextrin + H2O <=> D-Glucose + Dextrin (R01791, EC 3.2.1.10). Catalysed by oligo-1,6-glucosidase: H70357_10205, H70357_28465.
- Cyclomaltodextrin => Maltodextrin. Cyclomaltodextrin + H2O <=> Maltodextrin (R03122, EC 3.2.1.54). Catalysed by cyclomaltodextrinase / maltogenic alpha-amylase / neopullulanase: H70357_10235, H70357_17290, H70357_19980, H70357_29280.
- Maltodextrin => Maltose. Maltodextrin + H2O <=> Maltose (R11262, EC 3.2.1.1, 3.2.1.133). Catalysed by alpha-amylase: H70357_33470; cyclomaltodextrinase / maltogenic alpha-amylase / neopullulanase: H70357_10235, H70357_17290, H70357_19980, H70357_29280.
- Sucrose => D-Glucose + D-Fructose. Sucrose + H2O <=> D-Fructose + D-Glucose (R00801, EC 3.2.1.10, 3.2.1.20, 3.2.1.26). Catalysed by oligo-1,6-glucosidase: H70357_10205, H70357_28465; alpha-glucosidase: H70357_02560; beta-fructofuranosidase: H70357_09210.
- D-Fructose => D-Fructose 6-phosphate. ATP + D-Fructose <=> ADP + D-Fructose 6-phosphate (R00760, EC 2.7.1.4). Catalysed by fructokinase: H70357_09925, H70357_29545.
- Sucrose <=> D-Fructose + D-Glucose 1-phosphate. Sucrose + Orthophosphate <=> D-Fructose + D-Glucose 1-phosphate (R00803, EC 2.4.1.7). Catalysed by sucrose phosphorylase: H70357_08440.
- Sucrose => Sucrose 6-phosphate. Sucrose + Protein N(pi)-phospho-L-histidine <=> Sucrose 6-phosphate + Protein histidine (R00811, EC 2.7.1.211). Catalysed by sucrose PTS system EIIBCA or EIIBC component: H70357_04840, H70357_09215.
- Sucrose 6-phosphate => D-Fructose + D-Glucose 6-phosphate. Sucrose 6-phosphate + H2O <=> D-Fructose + D-Glucose 6-phosphate (R03921, EC 3.2.1.26). Catalysed by beta-fructofuranosidase: H70357_09210.
- Isomaltose => D-Glucose. Isomaltose + H2O <=> alpha-D-Glucose + D-Glucose (R01718, EC 3.2.1.10). Catalysed by oligo-1,6-glucosidase: H70357_10205, H70357_28465.
- Sucrose => Levan + D-Glucose. D-Glucose + Levan <=> Sucrose + Levan (R05140, EC 2.4.1.10). Catalysed by levansucrase: H70357_04830.
- Levan <=> Levanbiose (R11311, EC 3.2.1.65). Catalysed by levanase: H70357_04825.
- beta-D-Glucoside => D-Glucose. beta-D-Glucoside + H2O <=> D-Glucose + ROH (R03527, EC 3.2.1.21). Catalysed by beta-glucosidase: H70357_01135, H70357_08645, H70357_08785, H70357_15780, H70357_23835, H70357_27955, H70357_30725; beta-glucosidase: H70357_08165, H70357_08230.

The pathway described above: Starch and sucrose metabolism - Paenibacillus sp. FSL H7-0357
KEGG pathway paeh00500
Class: Metabolism > Carbohydrate metabolism

## Modules complete in this genome
- Glycogen biosynthesis, glucose-1P => glycogen/starch (M00854)
